Path2Models BMID000000142308: Thiamine metabolism
Organism: Streptococcus pneumoniae serotype 14 (strain INV200)
10 reactions and 11 genes.
The model assigns no subsystems; reactions are grouped by the KEGG pathway of their KEGG reaction, so a group may be only a fragment of its pathway. Arrows are two-way because the pipeline did not curate directions.

1. ATP:thiamine-diphosphate phosphotransferase, EC 2.7.4.15, 2.7.6.2
   Thiamin triphosphate + ADP <-> ATP + Thiamine diphosphate  (intracellular)
   Genes: SPNINV200_17920

2. ATP:thiamine diphosphotransferase, EC 2.7.6.2
   H(+) + AMP + Thiamine diphosphate <-> ATP + Thiamine  (intracellular)
   Genes: SPNINV200_17920

3. Thiamin hydrolase, EC 3.5.99.2
   H2O + Thiamine <-> H(+) + 4-amino-5-hydroxymethyl-2-methylpyrimidine + 5-(2-hydroxyethyl)-4-methylthiazole  (intracellular)
   Genes: SPNINV200_06370

4. ATP:4-amino-5-hydroxymethyl-2-methylpyrimidine 5-phosphotransferase, EC 2.7.1.49
   H(+) + ADP + 4-amino-2-methyl-5-phosphonatomethylpyrimidine(2-) <-> ATP + 4-amino-5-hydroxymethyl-2-methylpyrimidine  (intracellular)
   Genes: SPNINV200_06410

5. ATP:4-methyl-5-(2-hydroxyethyl)-thiazole 2-phosphotransferase, EC 2.7.1.50
   H(+) + ADP + 4-methyl-5-(2-phosphonatooxyethyl)thiazole(2-) <-> ATP + 5-(2-hydroxyethyl)-4-methylthiazole  (intracellular)
   Genes: SPNINV200_06320 or SPNINV200_06390

6. Thiamin-triphosphate phosphohydrolase, EC 3.6.1.28
   Thiamin triphosphate + H2O <-> H(+) + Thiamine diphosphate + phosphate  (intracellular)
   Genes: SPNINV200_17920

7. L-cysteine:[ThiI] sulfurtransferase, EC 2.8.1.7
   L-cysteine zwitterion + [Enzyme]-cysteine <-> L-alanine zwitterion + [Enzyme]-S-sulfanylcysteine  (intracellular)
   Genes: SPNINV200_07660 or SPNINV200_07790 or SPNINV200_11110

8. R07461
   [Enzyme]-S-sulfanylcysteine + C15813 <-> C15814  (intracellular)
   Genes: SPNINV200_07800

9. ATP:4-amino-2-methyl-5-phosphomethylpyrimidine phosphotransferase, EC 2.7.4.7
   2-Methyl-4-amino-5-hydroxymethylpyrimidine diphosphate + ADP <-> ATP + 4-amino-2-methyl-5-phosphonatomethylpyrimidine(2-)  (intracellular)
   Genes: SPNINV200_06410

10. 2-methyl-4-amino-5-hydroxymethylpyrimidine-diphosphate:4-methyl-5-(2-phosphoethyl)-thiazole 2-methyl-4-aminopyridine-5-methenyltransferase, EC 2.5.1.3
   H(+) + 2-Methyl-4-amino-5-hydroxymethylpyrimidine diphosphate + 4-methyl-5-(2-phosphonatooxyethyl)thiazole(2-) <-> diphosphate(3-) + thiamine(1+) monophosphate(2-)  (intracellular)
   Genes: SPNINV200_06330 or SPNINV200_06400

Genes: SPNINV200_17920, SPNINV200_06370, SPNINV200_07800, SPNINV200_07660, SPNINV200_07790, SPNINV200_11110, SPNINV200_06320, SPNINV200_06390, SPNINV200_06410, SPNINV200_06330, SPNINV200_06400